1316413.3 (emmamglass/PATHGENN): Pyruvate metabolism
Organism: Streptococcus salivarius
8 reactions and 17 genes.
The model file names no subsystems; reactions are grouped by the subsystem or pathway that their identifiers have in BiGG, VMH, KEGG or MetaCyc, so a group may be only a fragment of its pathway.
Gene identifiers with a prefix, such as cac:CA_C1596, appear to be sequence matches in KEGG and can belong to other species.

1. 'malic' enzyme (rxn37872_c), EC 1.1.1.38, 1.1.1.39
   L-Malate + NAD <=> NADH + CO2 + Pyruvate  (cytosol)
   Genes: cac:CA_C1596

2. Pyruvate Formate Lyase (rxn34258_c), EC 2.3.1.54
   CoA + Pyruvate <=> Acetyl-CoA + Formate  (cytosol)
   Genes: stc:str1657 or ssah:HSISS4_01571

3. Pyruvate:oxygen 2-oxidoreductase (phosphorylating) (rxn00152_c), EC 1.2.3.3
   O2 + Phosphate + Pyruvate + H+ => Acetylphosphate + CO2 + H2O2  (cytosol)
   Genes: ssah:HSISS4_00987

4. Acylphosphatase (rxn34196_c), EC 3.6.1.7
   H2O + Acetylphosphate => Phosphate + Acetate + H+  (cytosol)
   Genes: stj:SALIVA_0244

5. NTP:pyruvate O2-phosphotransferase (rxn01667_c), EC 2.7.1.40
   NTP + Pyruvate <=> NDP + Phosphoenolpyruvate + H+  (cytosol)
   Genes: ssr:SALIVB_1191

6. Phosphoenolpyruvate Carboxylase (rxn32421_c), EC 4.1.1.31
   H2O + CO2 + Phosphoenolpyruvate <=> Oxaloacetate + Phosphate + H+  (cytosol)
   Genes: strs:SSAL8618_04150 or ssah:HSISS4_00672

7. Glyoxalase Ii (rxn33079_c), EC 3.1.2.6
   (R)-S-Lactoylglutathione + H2O <=> D-Lactate + GSH + H+  (cytosol)
   Genes: mpl:Mpal_1544 or suw:SATW20_00780 or phx:KGNDJEFE_00345 or ssah:HSISS4_01085 or pmic:NW74_03580 or rhoz:GXP67_34010 or ccb:Clocel_2069

8. (R)-S-Lactoylglutathione methylglyoxal-lyase (isomerizing) (rxn38132_c), EC 4.4.1.5
   (R)-S-Lactoylglutathione <=> 2-Oxopropanal + GSH  (cytosol)
   Genes: stj:SALIVA_1579 or mmed:Mame_04769

Genes: stc:str1657, ssah:HSISS4_01571, cac:CA_C1596, strs:SSAL8618_04150, ssah:HSISS4_00672, mpl:Mpal_1544, suw:SATW20_00780, phx:KGNDJEFE_00345, ssah:HSISS4_01085, pmic:NW74_03580, rhoz:GXP67_34010, ccb:Clocel_2069, stj:SALIVA_1579, mmed:Mame_04769, stj:SALIVA_0244, ssah:HSISS4_00987, ssr:SALIVB_1191